Xylan Metabolism in an organism or community that the file does not name
Subsystem of NT5051 (franciscozorrilla/melanie_screen_GEMs), a genome-scale metabolic model of an organism or community that the file does not name. It holds 6 reactions and 4 genes.
The model file names no subsystems; reactions are grouped by the subsystem or pathway that their identifiers have in BiGG, VMH, KEGG or MetaCyc, so a group may be only a fragment of its pathway.

- H2O + Xylan (4 backbone units, 1 glcur side chain) <-> D-Glucuronate + Xylotetraose in the cytosol. Alpha-glucuronidase, de-branching xylan, encoded by NZ_JAHOKL010000001_1_437.
- 3 H2O + Xylotetraose <-> 4 D-Xylose in the cytosol. Exo-xylosidase, encoded by NZ_JAHOKL010000012_1_13.
- 2 H2O + Xylotriose <-> 3 D-Xylose in the cytosol. Exo-xylosidase, encoded by NZ_JAHOKL010000012_1_13.
- H2O + Xylobiose <-> 2 D-Xylose in the cytosol. Exo-xylosidase, encoded by NZ_JAHOKL010000012_1_13.
- H2O + Xylan (12 backbone units, 3 glcur side chain) -> Xylan (4 backbone units, 1 glcur side chain) + Xylan (8 backbone units, 2 glcur side chain) in the extracellular space. Xylanase (endo-acting) (extracellular), encoded by NZ_JAHOKL010000004_1_38 or NZ_JAHOKL010000012_1_18.
- H2O + Xylan (8 backbone units, 2 glcur side chain) -> 2 Xylan (4 backbone units, 1 glcur side chain) in the extracellular space. Xylanase (endo-acting) (extracellular), encoded by NZ_JAHOKL010000004_1_38 or NZ_JAHOKL010000012_1_18.